Amino acids and related molecules in Fusobacterium ulcerans ATCC 49185
Subsystem of EMBL GEMs Fusobacterium ulcerans ATCC 49185, a genome-scale metabolic model of Fusobacterium ulcerans ATCC 49185. It holds 10 reactions and 7 genes.
The model file names no subsystems; reactions are grouped by the subsystem or pathway that their identifiers have in BiGG, VMH, KEGG or MetaCyc, so a group may be only a fragment of its pathway.

1. Acetylornithine deacetylase (ACODA_1), EC 3.5.1.14, 3.5.1.16
   N2-Acetyl-L-ornithine + H2O => Acetate + L Ornithine  (cytosol)
   Genes: C4N20_RS00900

2. N6 acetyl LL 2 6 diaminoheptanedioate amidohydrolase (ADPDA)
   H2O + N6 Acetyl LL 2 6 diaminopimelate <=> LL-2,6-Diaminoheptanedioate + Acetate  (cytosol)
   Genes: C4N20_RS10745

3. Ornithine carbamoyltransferase (OCBT_1), EC 2.1.3.3
   Carbamoyl phosphate + L Ornithine <=> L-Citrulline + H+ + Phosphate  (cytosol)

4. Tetrahydrodipicolinate acetyltransferase (APATi), EC 2.3.1.-, 2.3.1.89
   Acetyl-CoA + H2O + 2,3,4,5-Tetrahydrodipicolinate => CoA + N Acetyl L 2 amino 6 oxopimelate  (cytosol)
   Genes: dapD

5. Acetyl L L diaminopimelate aminotransferase (APTA1i)
   L-Glutamate + N Acetyl L 2 amino 6 oxopimelate => 2-Oxoglutarate + N6 Acetyl LL 2 6 diaminopimelate  (cytosol)
   Genes: C4N20_RS04130

6. Gamma glutamyltransferase (GGTAe2), EC 3.4.19, 3.4.19.13
   Reduced glutathione + H2O <=> Cys-Gly + L-Glutamate  (extracellular space)
   Genes: ggt

7. Imidazolonepropionase (IZPN_1), EC 3.5.2, 3.5.2.7
   H2O + 4-Imidazolone-5-propanoate => N-Formimidoyl-L-glutamate  (cytosol)
   Genes: hutI

8. 5 deoxyribos 5 ylhomocysteinase (RHCYS), EC 4.4.1.21
   H2O + S-Ribosyl-L-homocysteine => L-Homocysteine + D-Ribose  (cytosol)

9. O succinylhomoserine lyase  methanethiol (SHSL3), EC 4.2.99.9
   O-Succinyl-L-homoserine + Methanethiol => H+ + L-Methionine + Succinate  (cytosol)

10. Tryptophanase  L cysteine (TRPAS1), EC 4.4.1.1, 4.4.1.28, 4.4.1.8
   L-Cysteine + H2O => H+ + Hydrogen sulfide + Ammonium + Pyruvate  (cytosol)
   Genes: C4N20_RS03970

Genes: C4N20_RS00900, C4N20_RS10745, dapD, C4N20_RS04130, ggt, hutI, C4N20_RS03970